glycolysis V (Pyrococcus) in an organism or community that the file does not name
Subsystem of output_orthofinder_from_LF82 (PaulineGHG/aucomana), a genome-scale metabolic model of an organism or community that the file does not name. It holds 7 reactions and 9 genes.

1. enolase (2PGADEHYDRAT-RXN)
   2-phospho-D-glycerate ⇌ H2O + phosphoenolpyruvate  (cytosol)
   Genes: EC042_2978

2. Pyruvate kinase II (PEPDEPHOS-RXN)
   H+ + phosphoenolpyruvate + ADP → pyruvate + ATP  (cytosol)
   Genes: (EC042_2021) or (EC042_1843)

3. Phosphoenolpyruvate synthase (PEPSYNTH-RXN)
   H2O + ATP + pyruvate ⇌ 2 H+ + phosphate + phosphoenolpyruvate + AMP  (cytosol)
   Genes: EC042_1869

4. phosphoglycerate mutase gpmB (3PGAREARR-RXN)
   2-phospho-D-glycerate ⇌ 3-phospho-D-glycerate  (cytosol)
   Genes: EC042_4892

5. Fructose-bisphosphate aldolase (F16ALDOLASE-RXN)
   β-D-fructose 1,6-bisphosphate ⇌ glycerone phosphate + D-glyceraldehyde 3-phosphate  (cytosol)
   Genes: (EC042_3134) or (EC042_3768)

6. Triosephosphate isomerase (TRIOSEPISOMERIZATION-RXN)
   D-glyceraldehyde 3-phosphate ⇌ glycerone phosphate  (cytosol)
   Genes: EC042_4293

7. glucose-6-phosphate isomerase (PGLUCISOM-RXN)
   D-glucopyranose 6-phosphate ⇌ β-D-fructofuranose 6-phosphate  (cytosol)
   Genes: EC042_4395

Genes: EC042_2978, EC042_4892, EC042_3134, EC042_3768, EC042_2021, EC042_1843, EC042_1869, EC042_4395, EC042_4293